One subsystem of 571.706 (emmamglass/ProbioticsAndWomensHealth), a genome-scale metabolic model of Klebsiella oxytoca: 4 reactions and 6 genes.
The model file names no subsystems; reactions are grouped by the subsystem or pathway that their identifiers have in BiGG, VMH, KEGG or MetaCyc, so a group may be only a fragment of its pathway.
Identifiers like koc:AB185_15455 are KEGG genes, often of other species, which seem to stand in for this genome's matching genes.

1. 7-methyl-3-oxo-6-octenoyl-CoA:acetyl-CoA C-acyltransferase, EC 2.3.1.-, 2.3.1.16
   7-Methyl-3-oxo-6-octenoyl-CoA + CoA <=> 5-Methylhex-4-enoyl-CoA + Acetyl-CoA  (cytosol)
   Genes: koc:AB185_15455 or kox:KOX_07830 or koc:AB185_20100

2. 3-methylcrotonyl-CoA:acetyl-CoA C-acyltransferase, EC 2.3.1.-, 2.3.1.16
   5-Methyl-3-oxo-4-hexenoyl-CoA + CoA <=> Acetyl-CoA + Dimethylacryloyl-CoA  (cytosol)
   Genes: koc:AB185_15455 or kox:KOX_07830 or koc:AB185_20100

3. 3-hydroxy-5-methylhex-4-enoyl-CoA hydro-lyase, EC 4.2.1.-, 4.2.1.17
   (2E)-5-Methylhexa-2,4-dienoyl-CoA + H2O <=> 3-Hydroxy-5-methylhex-4-enoyl-CoA  (cytosol)
   Genes: kok:KONIH1_01305 or kok:KONIH1_20865 or kll:BJF97_13660

4. 3-hydroxy-5-methylhex-4-enoyl-CoA:NAD+ oxidoreductase, EC 1.1.1.35
   3-Hydroxy-5-methylhex-4-enoyl-CoA + NAD <=> 5-Methyl-3-oxo-4-hexenoyl-CoA + NADH + H+  (cytosol)
   Genes: kok:KONIH1_01305 or kok:KONIH1_20865

Subsystem: Geraniol degradation